3,8-divinyl-chlorophyllide a biosynthesis I (aerobic, light-dependent) in an organism or community that the file does not name
Subsystem of Oscillatoria-nigro-viridis (paromita98/RECONSTRUCTION-OF-GENOME-SCALE-METABOLIC-MODEL), a genome-scale metabolic model of an organism or community that the file does not name. It holds 14 reactions and 9 genes.

1. Uroporphyrinogen-III carboxy-lyase, EC 4.1.1.37
   4 H+ + UroporphyrinogenIII => 4 CO2 + CoproporphyrinogenIII  (cytosol)
   Genes: NC_019729_1_5462062_5463066

2. Coproporphyrinogen:oxygen oxidoreductase(decarboxylating), EC 1.3.3.3
   2 H+ + O2 + CoproporphyrinogenIII => 2 H2O + 2 CO2 + ProtoporphyrinogenIX  (cytosol)
   Genes: NC_019729_1_2530310_2531326

3. Protoporphyrinogen-IX:oxygen oxidoreductase, EC 1.3.3.4
   3 O2 + 2 ProtoporphyrinogenIX => 6 H2O + 2 Protoporphyrin  (cytosol)

4. Magnesium-protoporphyrin IX chelatase, EC 6.6.1.1
   H2O + ATP + Protoporphyrin + Mg <=> Phosphate + 3 H+ + ADP + Mg-protoporphyrin IX  (cytosol)
   Genes: NC_019729_1_3306730_3304688 and NC_019729_1_4923944_4920063 and NC_019729_1_6964701_6963658

5. S-adenosyl-L-methionine:magnesium-protoporphyrin-IX O-methyltransferase, EC 2.1.1.11
   S-Adenosyl-L-methionine + Mg-protoporphyrin IX <=> S-Adenosyl-homocysteine + Mg-Protoporphyrin IX 13-monomethyl ester  (cytosol)
   Genes: NC_019729_1_5022276_5021605

6. magnesium-protoporphyrin-IX 13-monomethyl ester,NADPH:oxygen oxidoreductase (hydroxylating), EC 1.14.13.81
   H+ + O2 + NADPH + Mg-Protoporphyrin IX 13-monomethyl ester => H2O + NADP + 13(1)-Hydroxy-Mg-protoporphyrin IX 13-monomethyl ester  (cytosol)
   Genes: NC_019729_1_1664341_1663271 or NC_019729_1_3405354_3406379

7. magnesium-protoporphyrin-IX 13-monomethyl ester,NADPH:oxygen oxidoreductase (hydroxylating), EC 1.14.13.81
   H+ + O2 + NADPH + 13(1)-Hydroxy-Mg-protoporphyrin IX 13-monomethyl ester => 2 H2O + NADP + 13(1)-Oxo-Mg-protoporphyrin IX 13-monomethyl ester  (cytosol)
   Genes: NC_019729_1_1664341_1663271 or NC_019729_1_3405354_3406379

8. magnesium-protoporphyrin-IX 13-monomethyl ester,NADPH:oxygen oxidoreductase (hydroxylating), EC 1.14.13.81
   O2 + NADPH + 13(1)-Oxo-Mg-protoporphyrin IX 13-monomethyl ester => 2 H2O + NADP + Divinylprotochlorophyllide  (cytosol)
   Genes: NC_019729_1_1664341_1663271 or NC_019729_1_3405354_3406379

9. chlorophyllide-a:NADP+ 7,8-oxidoreductase, EC 1.3.1.33
   NADP + Divinyl chlorophyllide a <=> H+ + NADPH + Divinylprotochlorophyllide  (cytosol)
   Genes: NC_019729_1_6581214_6582170

10. protoporphyrinogen oxidase (aerobic), EC 1.3.3.4
   1.5 O2 + ProtoporphyrinogenIX => 3 H2O + Protoporphyrin  (cytosol)

11. protoporphyrinogen oxidase (anaerobic), EC 1.3.3.4
   3 Fumarate + ProtoporphyrinogenIX => 3 Succinate + Protoporphyrin  (cytosol)

12. coproporphyrinogen oxidase, EC 1.3.3.3
   2 H+ + 2 O2 + CoproporphyrinogenIII => 2 CO2 + 2 H2O2 + ProtoporphyrinogenIX  (cytosol)
   Genes: NC_019729_1_2530310_2531326

13. Chlorophyllide-a:NADP+ 7,8-oxidoreductase, EC 1.3.1.33
   NADP + Chlorophyllide <=> H+ + NADPH + Protochlorophyllide  (cytosol)
   Genes: NC_019729_1_6581214_6582170

14. Uroporphyrinogen I carboxy-lyase, EC 4.1.1.37
   4 H+ + UroporphyrinogenI => 4 CO2 + CoproporphyrinogenI  (cytosol)
   Genes: NC_019729_1_5462062_5463066

Genes: NC_019729_1_5462062_5463066, NC_019729_1_2530310_2531326, NC_019729_1_6581214_6582170, NC_019729_1_3306730_3304688, NC_019729_1_4923944_4920063, NC_019729_1_6964701_6963658, NC_019729_1_5022276_5021605, NC_019729_1_1664341_1663271, NC_019729_1_3405354_3406379